Model Exported from COBRA Toolbox (hongzhonglu/yeast_GEM_multi_omics_analysis): Nitrogen metabolism
Organism: Saccharomyces cerevisiae S288C
6 reactions and 2 genes.

- CO2 + H2O ⇌ bicarbonate + H+ in the cytoplasm. bicarbonate formation, no gene assigned.
- CO2 + H2O ⇌ bicarbonate + H+ in the cytoplasm. bicarbonate formation, no gene assigned.
- CO2 + H2O ⇌ bicarbonate + H+ in the cytoplasm. bicarbonate formation, encoded by NCE103.
- CO2 + H2O ⇌ bicarbonate + H+ in the cytoplasm. bicarbonate formation, no gene assigned.
- NADH + 2 oxygen + 2 nitric oxide → H+ + NAD + 2 nitrate in the cytoplasm. nitric oxide, NADH2:oxygen oxidoreductase, encoded by YHB1. added after new annotation (PR #142) | MetaNetX ID curated (PR #220) | KEGG ID curated (PR #220)
- NADPH + 2 oxygen + 2 nitric oxide → H+ + NADP(+) + 2 nitrate in the cytoplasm. nitric oxide, NADPH2:oxygen oxidoreductase, encoded by YHB1. added after new annotation (PR #142)